modelFixedFinal (cristalzucsd/RhodopseudomonasPalustris): Transport
Organism: an organism or community that the file does not name
32 reactions and 71 genes.
The model file names no subsystems; reactions are grouped by the subsystem or pathway that their identifiers have in BiGG, VMH, KEGG or MetaCyc, so a group may be only a fragment of its pathway.

1. Copper (Cu+2) ABC transporter (periplasm) (CU2abcu_syn), EC 3.6.3, 3.6.3.4
   Copper + H2O + ATP => Phosphate + ADP + H+ + Copper  (unknownCompartment4)
   Genes: RPE_RS00010 or RPE_RS12885 or RPE_RS19660

2. Glucosylglycerol ABC transporter (periplasm) (GLCGLYCabcpp_syn)
   H2O + ATP + 2-(beta-D-Glucosyl)-sn-glycerol => Phosphate + ADP + H+ + 2-(beta-D-Glucosyl)-sn-glycerol  (unknownCompartment4)
   Genes: RPE_RS19250 or RPE_RS23475 or RPE_RS03690 or RPE_RS04270 or RPE_RS13695

3. Glycine transport via ABC system (GLYabcpp)
   H2O + ATP + Glycine => Phosphate + ADP + H+ + Glycine  (unknownCompartment4)
   Genes: RPE_RS19250 or RPE_RS23475 or RPE_RS03690 or RPE_RS04270 or RPE_RS13695

4. Active co2 transporter facilitator (tilacoide) (NDH1_3u)
   H2O + 3 H+ + NADPH + CO2 + Plastoquinone => Bicarbonate + NADP+ + 3 H+ + Plastoquinol  (unknownCompartment4)
   Genes: RPE_RS10410 or RPE_RS17780 or RPE_RS17785 or RPE_RS03550

5. Active co2 transporter facilitator (periplasm) (NDH1_4pp)
   H2O + 3 H+ + NADPH + CO2 + Plastoquinone => 3 H+ + Bicarbonate + NADP+ + Plastoquinol  (unknownCompartment4)
   Genes: RPE_RS08605 and RPE_RS08610 and RPE_RS08615 and RPE_RS08620 and RPE_RS08625 and RPE_RS08630 and RPE_RS08635 and RPE_RS08640 and RPE_RS08645 and RPE_RS08650 and RPE_RS08655 and RPE_RS08660 and RPE_RS08665

6. Ammonia ireversible transport (periplasm) (NH4tpp_1)
   H+ (h_p_u) + Ammonium (nh4_p_u) => H+ (h_c_u) + Ammonium (nh4_c_u)  (unknownCompartment4)
   Genes: RPE_02015

7. L-serine transport via ABC system (periplasm) (SERabcpp)
   H2O + ATP + L-Serine => Phosphate + ADP + H+ + L-Serine  (unknownCompartment4)
   Genes: RPE_RS19250 or RPE_RS23475 or RPE_RS03690 or RPE_RS04270 or RPE_RS13695

8. Sucrose ABC transporter (periplasm) (SUCRabcpp_syn)
   H2O + ATP + Sucrose => Phosphate + ADP + H+  (unknownCompartment4)

9. L-alanine transport via ABC system (ALAabc)
   H2O + ATP + L-Alanine => Phosphate + ADP + L-Alanine + H+  (unknownCompartment4)
   Genes: (RPE_RS07000 and RPE_RS08305 and RPE_RS08310 and RPE_RS08315 and RPE_RS08320) or (RPE_RS19265 and RPE_RS21045 and RPE_RS21060 and RPE_RS21145 and RPE_RS21115)

10. Calcium transport inout via proton antiporter (CAt4)
   Calcium (ca2_c_u) + H+ (h_e_u) <=> H+ (h_c_u) + Calcium (ca2_e_u)  (unknownCompartment4)
   Genes: RPE_RS20465

11. Cadmium transport out via ABC system (CD2abc1), EC 3.6.3.3, 3.6.3.46
   H2O + ATP + Cadmium => Phosphate + ADP + H+ + Cadmium  (unknownCompartment4)
   Genes: RPE_RS19390

12. Cadminum transport out via antiport (CD2t4)
   Potassium (k_e_u) + H+ (h_e_u) + Cadmium (cd2_c_u) => H+ (h_c_u) + Potassium (k_c_u) + Cadmium (cd2_e_u)  (unknownCompartment4)
   Genes: RPE_RS02560

13. Copper export via ATPase (Cut1), EC 3.6.3, 3.6.3.4
   Copper + H2O + ATP => Phosphate + ADP + H+ + Copper  (unknownCompartment4)
   Genes: RPE_RS19390 or RPE_RS19705

14. Formate transport in via proton symport (FORt2)
   H+ (h_e_u) + Formate (for_e_u) => H+ (h_c_u) + Formate (for_c_u)  (unknownCompartment4)
   Genes: RPE_RS02770

15. D-glucose transport via ABC system (GLCabc), EC 3.6.3.17
   H2O + ATP + D-Glucose => Phosphate + ADP + H+ + D-Glucose  (unknownCompartment4)
   Genes: RPE_RS06950 and RPE_RS18445 and RPE_RS18450

16. Sn-Glycerol 3-phosphate transport via ABC system (GLYC3Pabc), EC 3.6.3.20
   H2O + ATP + Glycerol 3-phosphate => Glycerol 3-phosphate + Phosphate + ADP + H+  (unknownCompartment4)
   Genes: RPE_RS02195 and RPE_RS02200 and RPE_RS18460 and RPE_RS02730

17. Ydroxyphenylacetate transport in via proton symporter (HPACt2r)
   H+ (h_e_u) + 4-Hydroxyphenylacetate (4hphac_e_u) <=> H+ (h_c_u) + 4-Hydroxyphenylacetate (4hphac_c_u)  (unknownCompartment4)
   Genes: RPE_RS11030

18. L-isoleucine transport via ABC system (ILEabc)
   H2O + ATP + L-Isoleucine => Phosphate + ADP + H+ + L-Isoleucine  (unknownCompartment4)
   Genes: (RPE_RS07000 and RPE_RS08305 and RPE_RS08310 and RPE_RS08315 and RPE_RS08320) or (RPE_RS19265 and RPE_RS21045 and RPE_RS21060 and RPE_RS21145 and RPE_RS21115)

19. Potassium ABC transporter (Kabc), EC 3.6.3.10, 3.6.3.12
   H2O + ATP + Potassium => Phosphate + ADP + H+ + Potassium  (unknownCompartment4)
   Genes: RPE_RS23105 and RPE_RS23110 and RPE_RS23115

20. Potassium transport via uniport (facilitated diffusion) (Kt1)
   Potassium (k_e_u) => Potassium (k_c_u)  (unknownCompartment4)
   Genes: RPE_RS08765

21. MALTHPabc
   H2O + ATP + Maltoheptaose => Phosphate + ADP + H+ + Maltoheptaose  (unknownCompartment4)
   Genes: RPE_RS06950 and RPE_RS18445 and RPE_RS18450

22. Maltose transport via ABC system (MALTabc), EC 3.6.3.19
   H2O + ATP + Maltose => Phosphate + ADP + H+ + Maltose  (unknownCompartment4)
   Genes: RPE_RS06950 and RPE_RS18445 and RPE_RS18450

23. L-methionine transport via ABC system (METabc)
   H2O + ATP + L-Methionine => Phosphate + ADP + H+ + L-Methionine  (unknownCompartment4)
   Genes: RPE_RS15945 and RPE_RS15950 and RPE_RS15955

24. Magnesium transport in/out via permease (no H+) (MGt5)
   Magnesium (mg2_e_u) => Magnesium (mg2_c_u)  (unknownCompartment4)
   Genes: RPE_RS17150 or RPE_RS22515

25. Manganese transport via ABC system (MNabc), EC 3.6.3.35
   H2O + ATP + Manganese => Phosphate + ADP + H+ + Manganese  (unknownCompartment4)
   Genes: RPE_RS14255 and RPE_RS14260 and RPE_RS14265 and RPE_RS14270

26. Phosphate transport via ABC system (PIabc), EC 3.6.3.27
   H2O + ATP + Phosphate => 2 Phosphate + ADP + H+  (unknownCompartment4)
   Genes: RPE_RS24430 and RPE_RS24435 and RPE_RS24440 and RPE_RS24445

27. D-ribose transport via ABC system (RIBabc), EC 3.6.3.17
   H2O + ATP + D-Ribose => Phosphate + ADP + H+ + D-Ribose  (unknownCompartment4)
   Genes: RPE_RS06950 and RPE_RS18445 and RPE_RS18450

28. Sulfate transport via ABC system (SULabc), EC 3.6.3.25
   H2O + ATP + Sulfate => Sulfate + Phosphate + ADP + H+  (unknownCompartment4)
   Genes: RPE_RS08840 and RPE_RS08845 and RPE_RS08850 and RPE_RS19285

29. Trehalose  transport via ABC system (TREabc)
   H2O + ATP + Trehalose => Phosphate + ADP + H+ + Trehalose  (unknownCompartment4)
   Genes: RPE_RS06950 and RPE_RS18445 and RPE_RS18450

30. Thiosulfate transport via ABC system (TSULabc), EC 3.6.3.25
   H2O + ATP + Thiosulfate => Phosphate + ADP + H+ + Thiosulfate  (unknownCompartment4)
   Genes: (RPE_RS08840 and RPE_RS08845 and RPE_RS08850 and RPE_RS19285) or (RPE_RS08840 and RPE_RS08845 and RPE_RS08890 and RPE_RS19285)

31. L-valine transport via ABC system (VALabc)
   H2O + ATP + L-Valine => Phosphate + ADP + H+ + L-Valine  (unknownCompartment4)
   Genes: (RPE_RS07000 and RPE_RS08305 and RPE_RS08310 and RPE_RS08315 and RPE_RS08320) or (RPE_RS19265 and RPE_RS21045 and RPE_RS21060 and RPE_RS21145 and RPE_RS21115)

32. Zinc transport out via antiport (ZN2t4)
   Zinc (zn2_c_u) + Potassium (k_e_u) + H+ (h_e_u) => H+ (h_c_u) + Potassium (k_c_u) + Zinc (zn2_e_u)  (unknownCompartment4)
   Genes: RPE_RS02560

Genes: RPE_RS00010, RPE_RS12885, RPE_RS19660, RPE_RS19250, RPE_RS23475, RPE_RS03690, RPE_RS04270, RPE_RS13695, RPE_RS10410, RPE_RS17780, RPE_RS17785, RPE_RS03550, RPE_RS08605, RPE_RS08610, RPE_RS08615, RPE_RS08620, RPE_RS08625, RPE_RS08630, RPE_RS08635, RPE_RS08640, RPE_RS08645, RPE_RS08650, RPE_RS08655, RPE_RS08660, RPE_RS08665, RPE_02015, RPE_RS07000, RPE_RS08305, RPE_RS08310, RPE_RS08315, RPE_RS08320, RPE_RS19265, RPE_RS21045, RPE_RS21060, RPE_RS21145, RPE_RS21115, RPE_RS20465, RPE_RS19390, RPE_RS02560, RPE_RS19705, RPE_RS02770, RPE_RS06950, RPE_RS18445, RPE_RS18450, RPE_RS02195, RPE_RS02200, RPE_RS18460, RPE_RS02730, RPE_RS11030, RPE_RS23105, RPE_RS23110, RPE_RS23115, RPE_RS08765, RPE_RS15945, RPE_RS15950, RPE_RS15955, RPE_RS17150, RPE_RS22515, RPE_RS14255, RPE_RS14260, RPE_RS14265, RPE_RS14270, RPE_RS24430, RPE_RS24435, RPE_RS24440, RPE_RS24445, RPE_RS08840, RPE_RS08845, RPE_RS08850, RPE_RS19285, RPE_RS08890